One subsystem of Path2Models BMID000000142456, a genome-scale metabolic model of Pseudomonas stutzeri (strain DSM 4166 / CMT.9.A): 7 reactions and 15 genes.
The model assigns no subsystems; reactions are grouped by the KEGG pathway of their KEGG reaction, so a group may be only a fragment of its pathway. Arrows are two-way because the pipeline did not curate directions.

1. ATP:D-glucose 6-phosphotransferase, EC 2.7.1.1, 2.7.1.2
   H(+) + beta-D-glucose 6-phosphate(2-) + ADP <-> ATP + D-glucopyranose  (intracellular)
   Genes: PSTAA_2551 or PSTAA_3595

2. 1D-myo-Inositol 3-phosphate phosphohydrolase, EC 3.1.3.25
   H2O + 1D-myo-inositol 3-phosphate(2-) <-> myo-inositol + phosphate  (intracellular)
   Genes: PSTAA_1618 or PSTAA_3208

3. dTDP-6-deoxy-L-talose:NADP+ 4-oxidoreductase, EC 1.1.1.133, 1.1.1.134
   H(+) + dTDP-4-dehydro-6-deoxy-L-mannose(2-) + NADPH <-> NADP(+) + dTDP-6-deoxy-beta-L-mannose  (intracellular)
   Genes: PSTAA_0088 or PSTAA_0754 or PSTAA_3449 or PSTAA_3922

4. dTDP-4-dehydro-6-deoxy-D-glucose 3,5-epimerase, EC 5.1.3.13
   dTDP-4-dehydro-6-deoxy-L-mannose(2-) <-> dTDP-4-dehydro-6-deoxy-alpha-D-glucose  (intracellular)
   Genes: PSTAA_0089 or PSTAA_3920

5. dTDPglucose 4,6-hydro-lyase, EC 4.2.1.46
   H2O + dTDP-4-dehydro-6-deoxy-alpha-D-glucose <-> dTDP-alpha-D-glucose  (intracellular)
   Genes: PSTAA_0091

6. dTTP:alpha-D-glucose-1-phosphate thymidylyltransferase, EC 2.7.7.24, 2.7.7.33
   H(+) + diphosphate(3-) + dTDP-alpha-D-glucose <-> H(+) + dTTP(3-) + alpha-D-glucose 1-phosphate(2-)  (intracellular)
   Genes: PSTAA_0090 or PSTAA_3921

7. alpha-D-Glucose 1-phosphate 1,6-phosphomutase, EC 5.4.2.2, 5.4.2.5
   beta-D-glucose 6-phosphate(2-) <-> alpha-D-glucose 1-phosphate(2-)  (intracellular)
   Genes: PSTAA_0523 or PSTAA_4304

Subsystem: Streptomycin biosynthesis